# Cardiolipin Biosynthesis CL(a-13:0/a-13:0/a-17:0/23:0) (SMP0350048)

Organism: Homo sapiens
Category: Metabolite Pathway / Metabolic

## Description
Cardiolipin (CL) is an important component of the inner mitochondrial membrane where it constitutes about 20% of the total lipid composition. It is essential for the optimal function of numerous enzymes that are involved in mitochondrial energy metabolism (Wikipedia). Cardiolipin biosynthesis occurs mainly in the mitochondria, but there also exists an alternative synthesis route for CDP-diacylglycerol that takes place in the endoplasmic reticulum. This second route may supplement this pathway. All membrane-localized enzymes are coloured dark green in the image. First, dihydroxyacetone phosphate (or glycerone phosphate) from glycolysis is used by the cytosolic enzyme glycerol-3-phosphate dehydrogenase [NAD(+)] to synthesize sn-glycerol 3-phosphate. Second, the mitochondrial outer membrane enzyme glycerol-3-phosphate acyltransferase esterifies an acyl-group to the sn-1 position of sn-glycerol 3-phosphate to form 1-acyl-sn-glycerol 3-phosphate (lysophosphatidic acid or LPA). Third, the enzyme 1-acyl-sn-glycerol-3-phosphate acyltransferase converts LPA into phosphatidic acid (PA or 1,2-diacyl-sn-glycerol 3-phosphate) by esterifying an acyl-group to the sn-2 position of the glycerol backbone. PA is then transferred to the inner mitochondrial membrane to continue cardiolipin synthesis. Fourth, magnesium-dependent phosphatidate cytidylyltransferase catalyzes the conversion of PA into CDP-diacylglycerol. Fifth, CDP-diacylglycerol--glycerol-3-phosphate 3-phosphatidyltransferase synthesizes phosphatidylglycerophosphate (PGP). Sixth, phosphatidylglycerophosphatase and protein-tyrosine phosphatase dephosphorylates PGP to form phosphatidylglycerol (PG). Last, cardiolipin synthase catalyzes the synthesis of cardiolipin by transferring a phosphatidyl group from a second CDP-diacylglycerol to PG. It requires a divalent metal cation cofactor.

## Reactions among these elements
1. Dihydroxyacetone phosphate + NADH => Glycerol 3-phosphate + NAD; enzyme: Glycerol-3-phosphate dehydrogenase [NAD(+)], cytoplasmic (GPD1)
2. Anteisotridecanoyl-CoA + Glycerol 3-phosphate => Coenzyme A + LysoPA(a-13:0/0:0); enzyme: Glycerol-3-phosphate acyltransferase (GPAM)
3. LysoPA(a-13:0/0:0) + Anteisotridecanoyl-CoA => PA(a-13:0/a-13:0) + Coenzyme A; enzyme: 1-Acyl-sn-glycerol-3-phosphate acyltransferase epsilon (AGPAT5)
4. Cytidine triphosphate + PA(a-13:0/a-13:0) => Pyrophosphate + CDP-DG(a-13:0/a-13:0); enzyme: Phosphatidate cytidylyltransferase 2 (CDS2)
5. CDP-DG(a-13:0/a-13:0) + Glycerol 3-phosphate => PGP(a-13:0/a-13:0) + Cytidine monophosphate; enzyme: CDP-diacylglycerol--glycerol-3-phosphate 3-phosphatidyltransferase, mitochondrial (PGS1)

## Proteins
Glycerol-3-phosphate dehydrogenase [NAD(+)], cytoplasmic (GPD1, P21695); 1-Acyl-sn-glycerol-3-phosphate acyltransferase epsilon (AGPAT5, Q9NUQ2); Phosphatidate cytidylyltransferase 2 (CDS2, O95674); CDP-diacylglycerol--glycerol-3-phosphate 3-phosphatidyltransferase, mitochondrial (PGS1, Q32NB8); Phosphatidylglycerophosphatase and protein-tyrosine phosphatase 1 (PTPMT1, Q8WUK0); Cardiolipin synthase (CRLS1, Q9UJA2); Glycerol-3-phosphate acyltransferase

## Genes in the diagram
GPAM

## Metabolites
Anteisotridecanoyl-CoA; CDP-DG(a-13:0/a-13:0); Coenzyme A; Cytidine monophosphate; Cytidine triphosphate; Dihydroxyacetone phosphate; Glycerol 3-phosphate; Hydrogen Ion; LysoPA(a-13:0/0:0); NAD; NADH; PA(a-13:0/a-13:0); PG(16:0/16:0); PGP(a-13:0/a-13:0); Phosphate; Pyrophosphate; Water

## References
PMID 16678169, PMID 21173190, PMID 22409430, PMID 16460752, PMID 24549054, PMID 7772607, PMID 14702039, PMID 17974005